Reactions with no subsystem in Saccharomyces cerevisiae S288C (part 4 of 10)
Subsystem of model_3HP (SysBioChalmers/workshops), a genome-scale metabolic model of Saccharomyces cerevisiae S288C. It holds 1871 reactions and 390 genes.

562. tryptophan transport (r_2082)
   L-tryptophan [cytoplasm] => L-tryptophan [mitochondrion]

563. L-tyrosine transport (r_1223)
   H+ [extracellular] + L-tyrosine [extracellular] <=> H+ [cytoplasm] + L-tyrosine [cytoplasm]
   Genes: BAP2 or TAT1 or AGP1 or BAP3 or GAP1 or TAT2

564. L-tyrosine transport (r_1221)
   H+ [vacuole] + L-tyrosine [cytoplasm] => H+ [cytoplasm] + L-tyrosine [vacuole]
   Genes: VBA2 or AVT1

565. tyrosine transport (r_2086)
   L-tyrosine [cytoplasm] => L-tyrosine [mitochondrion]

566. tyrosine transport (r_2087)
   L-tyrosine [cytoplasm] <=> L-tyrosine [peroxisome]

567. L-valine transport (r_1224)
   H+ [extracellular] + L-valine [extracellular] <=> H+ [cytoplasm] + L-valine [cytoplasm]
   Genes: BAP2 or TAT1 or AGP1 or BAP3 or GAP1

568. valine transport (r_2093)
   L-valine [cytoplasm] <=> L-valine [mitochondrion]

569. lanosterol transport (r_1225)
   lanosterol [extracellular] <=> lanosterol [cytoplasm]
   Genes: PDR11 or AUS1

570. lanosterol transport, cytoplasm-ER membrane (r_3551)
   lanosterol [cytoplasm] <=> lanosterol [endoplasmic reticulum membrane]

571. lanosterol transport, ER membrane-lipid particle (r_3719)
   lanosterol [endoplasmic reticulum membrane] <=> lanosterol [lipid particle]

572. N,N'-diformyldityrosine transport (r_1228)
   N,N'-diformyldityrosine [cytoplasm] => N,N'-diformyldityrosine [extracellular]
   Genes: DTR1

573. NAD transport (r_1229)
   NAD [cytoplasm] => NAD [mitochondrion]
   Genes: YEA6 or YIA6

574. NAD transport (r_1230)
   dAMP [mitochondrion] + NAD [cytoplasm] => dAMP [cytoplasm] + NAD [mitochondrion]
   Genes: YIA6

575. NAD transport (r_1231)
   AMP [mitochondrion] + NAD [cytoplasm] => AMP [cytoplasm] + NAD [mitochondrion]
   Genes: YIA6

576. NAD transport (r_1232)
   dGMP [mitochondrion] + NAD [cytoplasm] => dGMP [cytoplasm] + NAD [mitochondrion]
   Genes: YIA6

577. nicotinate transport (r_1235)
   nicotinate [extracellular] <=> nicotinate [cytoplasm]
   Genes: TNA1

578. ornithine transport (r_1237)
   H+ [cytoplasm] + ornithine [mitochondrion] => H+ [mitochondrion] + ornithine [cytoplasm]
   Genes: ORT1

579. orntithine transport (r_1238)
   H+ [extracellular] + ornithine [extracellular] <=> H+ [cytoplasm] + ornithine [cytoplasm]
   Genes: CAN1 or GAP1

580. pantothenate transport (r_1241)
   (R)-pantothenate [extracellular] + H+ [extracellular] <=> (R)-pantothenate [cytoplasm] + H+ [cytoplasm]
   Genes: FEN2

581. phosphate transport (r_1244)
   H+ [extracellular] + phosphate [extracellular] <=> H+ [cytoplasm] + phosphate [cytoplasm]
   Genes: PHO89 or PHO87 or PHO90 or PHO84 or PHO91

582. phosphate transport (r_1245)
   H+ [cytoplasm] + phosphate [cytoplasm] => H+ [mitochondrion] + phosphate [mitochondrion]
   Genes: PIC2 or MIR1

583. potassium transport (r_1249)
   H+ [extracellular] + potassium [extracellular] <=> H+ [cytoplasm] + potassium [cytoplasm]
   Genes: NHX1 or TRK1

584. Vacuolar cation-chloride cotransporter 1 (Vacuolar homolog of CCC family protein 1) (r_4167), EC 3.6.3.7
   sodium [vacuole] + potassium [vacuole] + chloride [vacuole] <=> potassium [cytoplasm] + sodium [cytoplasm] + chloride [cytoplasm]
   Genes: VHC1

585. Anion/proton exchange transporter GEF1 (CLC protein GEF1) (ClC-A) (ClC-Y1) (Voltage-gated chloride channel) [Cleaved into: GEF1 N-terminal; GEF1 C-terminal] (r_4263)
   chloride [Golgi] <=> chloride [cytoplasm]
   Genes: GEF1

586. chloride transport (r_4588)
   chloride [extracellular] <=> chloride [cytoplasm]
   Genes: BOR1

587. pyridoxine symport (r_1253)
   H+ [extracellular] + pyridoxine [extracellular] <=> H+ [cytoplasm] + pyridoxine [cytoplasm]
   Genes: TPN1

588. S-adenosyl-L-methionine transport (r_1255)
   H+ [extracellular] + S-adenosyl-L-methionine [extracellular] => H+ [cytoplasm] + S-adenosyl-L-methionine [cytoplasm]
   Genes: SAM3

589. 3-isopropylmalate 3-methyltransferase (r_0059), EC 2.1.1.145
   (2R,3S)-3-isopropylmalate + S-adenosyl-L-methionine => 3-hydroxy-2-isopropyl-4-methoxy-4-oxobutanoate + S-adenosyl-L-homocysteine  (cytoplasm)
   Genes: TMT1

590. diphthine synthase (r_0359), EC 2.1.1.314
   2-(3-amino-3-carboxypropyl)-L-histidine + S-adenosyl-L-methionine => 2-[3-carboxy-3-(methylammonio)propyl]-L-histidine + H+ + S-adenosyl-L-homocysteine  (cytoplasm)
   Genes: DPH5

591. S-adenosyl-L-methionine transport (r_1256)
   S-adenosyl-L-methionine [cytoplasm] <=> S-adenosyl-L-methionine [mitochondrion]
   Genes: PET8

592. protein N6-(octanoyl)lysine:sulfur sulfurtransferase (r_4323), EC 2.8.1.8
   2 S-adenosyl-L-methionine + Protein N6-(octanoyl)lysine + 2 Sulfur donor <=> 2 L-methionine + Protein N6-(lipoyl)lysine + 2 5'-Deoxyadenosine  (mitochondrion)
   Genes: LIP5

593. methionine transport (r_1935)
   L-methionine [mitochondrion] => L-methionine [cytoplasm]

594. octanoyl-[acp]:sulfur sulfurtransferase (r_4324), EC 2.8.1.8
   octanoyl-ACP + 2 S-adenosyl-L-methionine + 2 Sulfur donor <=> 2 L-methionine + Lipoyl-[acp] + 2 5'-Deoxyadenosine  (mitochondrion)
   Genes: LIP5

595. lipoyl-[acp]:protein N6-lipoyltransferase (r_4281), EC 2.3.1.181
   Apoprotein + Lipoyl-[acp] <=> ACP1 + Protein N6-(lipoyl)lysine  (mitochondrion)
   Genes: LIP2

596. octanoyl-[acp]:protein N6-octanoyltransferase (r_4280), EC 2.3.1.181
   octanoyl-ACP + Apoprotein <=> ACP1 + Protein N6-(octanoyl)lysine  (mitochondrion)
   Genes: LIP2

597. cholestenol delta-isomerase, lumped reaction (r_1682)
   oxygen + S-adenosyl-L-methionine + zymosterol => ergosta-5,7,22,24(28)-tetraen-3beta-ol + H+ + 2 H2O + S-adenosyl-L-homocysteine  (cytoplasm)

598. ergosta-5,6,22,24,(28)-tetraen-3beta-ol transport (r_1754)
   ergosta-5,7,22,24(28)-tetraen-3beta-ol [cytoplasm] <=> ergosta-5,7,22,24(28)-tetraen-3beta-ol [endoplasmic reticulum]

599. ergosta-5,7,22,24(28)-tetraen-3beta-ol transport (r_2139)
   ergosta-5,7,22,24(28)-tetraen-3beta-ol [extracellular] <=> ergosta-5,7,22,24(28)-tetraen-3beta-ol [cytoplasm]

600. S-adenosyl-L-methionine transport, cytoplasm-ER membrane (r_3547)
   S-adenosyl-L-methionine [cytoplasm] <=> S-adenosyl-L-methionine [endoplasmic reticulum membrane]

601. S-methylmethionine permease (r_1257)
   H+ [extracellular] + S-methyl-L-methionine [extracellular] => H+ [cytoplasm] + S-methyl-L-methionine [cytoplasm]
   Genes: MMP1

602. sodium proton antiporter (r_1258)
   H+ [extracellular] + sodium [cytoplasm] <=> H+ [cytoplasm] + sodium [extracellular]
   Genes: NHX1 or NHA1

603. spermine transport (r_1262)
   H+ [cytoplasm] + spermine [extracellular] <=> H+ [extracellular] + spermine [cytoplasm]
   Genes: TPO2 or TPO1 or TPO4 or TPO3

604. spermine transport (r_1263)
   H+ [vacuole] + spermine [cytoplasm] <=> H+ [cytoplasm] + spermine [vacuole]
   Genes: TPO2 or TPO1 or TPO4 or TPO3

605. sulfate uniport (r_1266)
   sulphate [extracellular] => sulphate [cytoplasm]
   Genes: SUL1 or SUL2

606. Putative sulfate transporter YPR003C (r_4329)
   sulphate [cytoplasm] <=> sulphate [endoplasmic reticulum]
   Genes: YPR003C

607. thiamine transport (r_1270)
   H+ [extracellular] + thiamine [extracellular] => H+ [cytoplasm] + thiamine [cytoplasm]
   Genes: THI7 or NRT1 or THI72

608. thiaminase (r_2065)
   H2O + thiamine => 4-amino-5-hydroxymethyl-2-methylpyrimidine + 5-(2-hydroxyethyl)-4-methylthiazole + H+  (cytoplasm)

609. UDPgalactose transport (r_1271)
   UDP-D-galactose [cytoplasm] => UDP-D-galactose [Golgi]
   Genes: HUT1

610. uracil transport (r_1272)
   H+ [extracellular] + uracil [extracellular] => H+ [cytoplasm] + uracil [cytoplasm]
   Genes: FUR4

611. yUMP synthetase (r_1095), EC 5.4.99.-, 5.4.99.25, 5.4.99.44, 5.4.99.45
   ribose-5-phosphate + uracil <=> H2O + pseudouridine 5'-phosphate  (cytoplasm)
   Genes: DEG1 or PUS2 or PUS4 or PUS1

612. pyrimidine-nucleoside phosphorylase (uracil) (r_2031)
   phosphate + uridine <=> alpha-D-ribose 1-phosphate(2-) + uracil  (cytoplasm)

613. urea transport (r_1273)
   2 H+ [extracellular] + urea [extracellular] <=> 2 H+ [cytoplasm] + urea [cytoplasm]
   Genes: DUR3

614. urea hydro-lyase (cyanamide-forming) (r_4210), EC 4.2.1.69
   urea <=> H2O + Cyanamide  (cytoplasm)
   Genes: DDI3 or DDI2

615. uridine transport (r_1274)
   H+ [extracellular] + uridine [extracellular] => H+ [cytoplasm] + uridine [cytoplasm]
   Genes: FUI1

616. UTP transport (r_1275)
   FMN [mitochondrion] + H+ [cytoplasm] + UMP [mitochondrion] + UTP [cytoplasm] => FMN [cytoplasm] + H+ [mitochondrion] + UMP [cytoplasm] + UTP [mitochondrion]
   Genes: RIM2

617. UMP transport (r_2089)
   UMP [cytoplasm] <=> UMP [nucleus]

618. UMP transport (r_4454)
   UMP [extracellular] <=> UMP [cytoplasm]

619. UTP/UMP antiport (r_1276)
   2 H+ [cytoplasm] + UMP [mitochondrion] + UTP [cytoplasm] => 2 H+ [mitochondrion] + UMP [cytoplasm] + UTP [mitochondrion]
   Genes: RIM2

620. water diffusion (r_1277)
   H2O [extracellular] <=> H2O [cytoplasm]
   Genes: AQY2 or AQY1

621. zymosterol transport (r_1278)
   zymosterol [extracellular] <=> zymosterol [cell envelope]
   Genes: PDR11 or AUS1

622. zymosterol transport (r_2107)
   zymosterol [cell envelope] <=> zymosterol [cytoplasm]

623. zymosterol transport, cytoplasm-ER membrane (r_3553)
   zymosterol [cytoplasm] <=> zymosterol [endoplasmic reticulum membrane]

624. zymosterol transport, ER membrane-lipid particle (r_3720)
   zymosterol [endoplasmic reticulum membrane] <=> zymosterol [lipid particle]

625. trehalose transporter (r_2079)
   H+ [cytoplasm] + trehalose [cytoplasm] <=> H+ [extracellular] + trehalose [extracellular]
   Genes: MAL11

626. 1-phosphatidyl-1D-myo-inositol (1-16:0, 2-16:1) [cytoplasm] SLIME rxn (r_3963)
   1-phosphatidyl-1D-myo-inositol (1-16:0, 2-16:1) => 0.809028 1-phosphatidyl-1D-myo-inositol backbone + 0.256429 C16:0 chain + 0.254413 C16:1 chain  (cytoplasm)

627. 1-phosphatidyl-1D-myo-inositol (1-16:1, 2-16:1) [cytoplasm] SLIME rxn (r_3964)
   1-phosphatidyl-1D-myo-inositol (1-16:1, 2-16:1) => 0.807012 1-phosphatidyl-1D-myo-inositol backbone + 0.508826 C16:1 chain  (cytoplasm)

628. 1-phosphatidyl-1D-myo-inositol (1-18:0, 2-16:1) [cytoplasm] SLIME rxn (r_3965)
   1-phosphatidyl-1D-myo-inositol (1-18:0, 2-16:1) => 0.837082 1-phosphatidyl-1D-myo-inositol backbone + 0.254413 C16:1 chain + 0.284483 C18:0 chain  (cytoplasm)

629. 1-phosphatidyl-1D-myo-inositol (1-18:1, 2-16:1) [cytoplasm] SLIME rxn (r_3966)
   1-phosphatidyl-1D-myo-inositol (1-18:1, 2-16:1) => 0.835066 1-phosphatidyl-1D-myo-inositol backbone + 0.254413 C16:1 chain + 0.282467 C18:1 chain  (cytoplasm)

630. 1-phosphatidyl-1D-myo-inositol (1-16:0, 2-18:1) [cytoplasm] SLIME rxn (r_3967)
   1-phosphatidyl-1D-myo-inositol (1-16:0, 2-18:1) => 0.837082 1-phosphatidyl-1D-myo-inositol backbone + 0.256429 C16:0 chain + 0.282467 C18:1 chain  (cytoplasm)

631. 1-phosphatidyl-1D-myo-inositol (1-16:1, 2-18:1) [cytoplasm] SLIME rxn (r_3968)
   1-phosphatidyl-1D-myo-inositol (1-16:1, 2-18:1) => 0.835066 1-phosphatidyl-1D-myo-inositol backbone + 0.254413 C16:1 chain + 0.282467 C18:1 chain  (cytoplasm)

632. 1-phosphatidyl-1D-myo-inositol (1-18:0, 2-18:1) [cytoplasm] SLIME rxn (r_3969)
   1-phosphatidyl-1D-myo-inositol (1-18:0, 2-18:1) => 0.865136 1-phosphatidyl-1D-myo-inositol backbone + 0.284483 C18:0 chain + 0.282467 C18:1 chain  (cytoplasm)

633. 1-phosphatidyl-1D-myo-inositol (1-18:1, 2-18:1) [cytoplasm] SLIME rxn (r_3970)
   1-phosphatidyl-1D-myo-inositol (1-18:1, 2-18:1) => 0.86312 1-phosphatidyl-1D-myo-inositol backbone + 0.564934 C18:1 chain  (cytoplasm)

634. ergosteryl palmitoleate [endoplasmic reticulum membrane] SLIME rxn (r_3971)
   ergosteryl palmitoleate [endoplasmic reticulum membrane] => 0.633054 ergosterol ester backbone [endoplasmic reticulum membrane] + 0.254413 C16:1 chain [cytoplasm]

635. ergosterol ester transport, ER membrane-cytoplasm (r_3973)
   ergosterol ester backbone [endoplasmic reticulum membrane] <=> ergosterol ester backbone [cytoplasm]

636. ergosteryl oleate [endoplasmic reticulum membrane] SLIME rxn (r_3972)
   ergosteryl oleate [endoplasmic reticulum membrane] => 0.661108 ergosterol ester backbone [endoplasmic reticulum membrane] + 0.282467 C18:1 chain [cytoplasm]

637. phosphatidyl-L-serine (1-16:0, 2-16:1) [endoplasmic reticulum membrane] SLIME rxn (r_3979)
   phosphatidyl-L-serine (1-16:0, 2-16:1) [endoplasmic reticulum membrane] => 0.733964 phosphatidyl-L-serine backbone [endoplasmic reticulum membrane] + 0.256429 C16:0 chain [cytoplasm] + 0.254413 C16:1 chain [cytoplasm]

638. phosphatidyl-L-serine transport, ER membrane-cytoplasm (r_3987)
   phosphatidyl-L-serine backbone [endoplasmic reticulum membrane] <=> phosphatidyl-L-serine backbone [cytoplasm]

639. phosphatidyl-L-serine (1-16:1, 2-16:1) [endoplasmic reticulum membrane] SLIME rxn (r_3980)
   phosphatidyl-L-serine (1-16:1, 2-16:1) [endoplasmic reticulum membrane] => 0.731948 phosphatidyl-L-serine backbone [endoplasmic reticulum membrane] + 0.508826 C16:1 chain [cytoplasm]

640. phosphatidyl-L-serine (1-18:0, 2-16:1) [endoplasmic reticulum membrane] SLIME rxn (r_3981)
   phosphatidyl-L-serine (1-18:0, 2-16:1) [endoplasmic reticulum membrane] => 0.762018 phosphatidyl-L-serine backbone [endoplasmic reticulum membrane] + 0.254413 C16:1 chain [cytoplasm] + 0.284483 C18:0 chain [cytoplasm]

641. phosphatidyl-L-serine (1-18:1, 2-16:1) [endoplasmic reticulum membrane] SLIME rxn (r_3982)
   phosphatidyl-L-serine (1-18:1, 2-16:1) [endoplasmic reticulum membrane] => 0.760002 phosphatidyl-L-serine backbone [endoplasmic reticulum membrane] + 0.254413 C16:1 chain [cytoplasm] + 0.282467 C18:1 chain [cytoplasm]

642. phosphatidyl-L-serine (1-16:0, 2-18:1) [endoplasmic reticulum membrane] SLIME rxn (r_3983)
   phosphatidyl-L-serine (1-16:0, 2-18:1) [endoplasmic reticulum membrane] => 0.762018 phosphatidyl-L-serine backbone [endoplasmic reticulum membrane] + 0.256429 C16:0 chain [cytoplasm] + 0.282467 C18:1 chain [cytoplasm]

643. phosphatidyl-L-serine (1-16:1, 2-18:1) [endoplasmic reticulum membrane] SLIME rxn (r_3984)
   phosphatidyl-L-serine (1-16:1, 2-18:1) [endoplasmic reticulum membrane] => 0.760002 phosphatidyl-L-serine backbone [endoplasmic reticulum membrane] + 0.254413 C16:1 chain [cytoplasm] + 0.282467 C18:1 chain [cytoplasm]

644. phosphatidyl-L-serine (1-18:0, 2-18:1) [endoplasmic reticulum membrane] SLIME rxn (r_3985)
   phosphatidyl-L-serine (1-18:0, 2-18:1) [endoplasmic reticulum membrane] => 0.790072 phosphatidyl-L-serine backbone [endoplasmic reticulum membrane] + 0.284483 C18:0 chain [cytoplasm] + 0.282467 C18:1 chain [cytoplasm]

645. phosphatidyl-L-serine (1-18:1, 2-18:1) [endoplasmic reticulum membrane] SLIME rxn (r_3986)
   phosphatidyl-L-serine (1-18:1, 2-18:1) [endoplasmic reticulum membrane] => 0.788056 phosphatidyl-L-serine backbone [endoplasmic reticulum membrane] + 0.564934 C18:1 chain [cytoplasm]

646. phosphatidylcholine (1-16:0, 2-16:1) [endoplasmic reticulum membrane] SLIME rxn (r_3988)
   phosphatidylcholine (1-16:0, 2-16:1) [endoplasmic reticulum membrane] => 0.732035 phosphatidylcholine backbone [endoplasmic reticulum membrane] + 0.256429 C16:0 chain [cytoplasm] + 0.254413 C16:1 chain [cytoplasm]

647. phosphatidylcholine transport, ER membrane-cytoplasm (r_3996)
   phosphatidylcholine backbone [endoplasmic reticulum membrane] <=> phosphatidylcholine backbone [cytoplasm]

648. phosphatidylcholine (1-16:1, 2-16:1) [endoplasmic reticulum membrane] SLIME rxn (r_3989)
   phosphatidylcholine (1-16:1, 2-16:1) [endoplasmic reticulum membrane] => 0.730019 phosphatidylcholine backbone [endoplasmic reticulum membrane] + 0.508826 C16:1 chain [cytoplasm]

649. phosphatidylcholine (1-18:0, 2-16:1) [endoplasmic reticulum membrane] SLIME rxn (r_3990)
   phosphatidylcholine (1-18:0, 2-16:1) [endoplasmic reticulum membrane] => 0.744089 phosphatidylcholine backbone [endoplasmic reticulum membrane] + 0.254413 C16:1 chain [cytoplasm] + 0.284483 C18:0 chain [cytoplasm]

650. phosphatidylcholine (1-18:1, 2-16:1) [endoplasmic reticulum membrane] SLIME rxn (r_3991)
   phosphatidylcholine (1-18:1, 2-16:1) [endoplasmic reticulum membrane] => 0.742074 phosphatidylcholine backbone [endoplasmic reticulum membrane] + 0.254413 C16:1 chain [cytoplasm] + 0.282467 C18:1 chain [cytoplasm]

651. phosphatidylcholine (1-16:0, 2-18:1) [endoplasmic reticulum membrane] SLIME rxn (r_3992)
   phosphatidylcholine (1-16:0, 2-18:1) [endoplasmic reticulum membrane] => 0.760089 phosphatidylcholine backbone [endoplasmic reticulum membrane] + 0.256429 C16:0 chain [cytoplasm] + 0.282467 C18:1 chain [cytoplasm]

652. phosphatidylcholine (1-16:1, 2-18:1) [endoplasmic reticulum membrane] SLIME rxn (r_3993)
   phosphatidylcholine (1-16:1, 2-18:1) [endoplasmic reticulum membrane] => 0.758073 phosphatidylcholine backbone [endoplasmic reticulum membrane] + 0.254413 C16:1 chain [cytoplasm] + 0.282467 C18:1 chain [cytoplasm]

653. phosphatidylcholine (1-18:0, 2-18:1) [endoplasmic reticulum membrane] SLIME rxn (r_3994)
   phosphatidylcholine (1-18:0, 2-18:1) [endoplasmic reticulum membrane] => 0.772143 phosphatidylcholine backbone [endoplasmic reticulum membrane] + 0.284483 C18:0 chain [cytoplasm] + 0.282467 C18:1 chain [cytoplasm]

654. phosphatidylcholine (1-18:1, 2-18:1) [endoplasmic reticulum membrane] SLIME rxn (r_3995)
   phosphatidylcholine (1-18:1, 2-18:1) [endoplasmic reticulum membrane] => 0.770127 phosphatidylcholine backbone [endoplasmic reticulum membrane] + 0.564934 C18:1 chain [cytoplasm]

655. triglyceride (1-16:0, 2-16:1, 3-16:0) [endoplasmic reticulum membrane] SLIME rxn (r_4006)
   triglyceride (1-16:0, 2-16:1, 3-16:0) [endoplasmic reticulum membrane] => 0.80532 triglyceride backbone [endoplasmic reticulum membrane] + 0.512858 C16:0 chain [cytoplasm] + 0.254413 C16:1 chain [cytoplasm]

656. triglyceride transport, ER membrane-cytoplasm (r_4038)
   triglyceride backbone [endoplasmic reticulum membrane] <=> triglyceride backbone [cytoplasm]

657. triglyceride (1-16:0, 2-18:1, 3-16:0) [endoplasmic reticulum membrane] SLIME rxn (r_4007)
   triglyceride (1-16:0, 2-18:1, 3-16:0) [endoplasmic reticulum membrane] => 0.833373 triglyceride backbone [endoplasmic reticulum membrane] + 0.512858 C16:0 chain [cytoplasm] + 0.282467 C18:1 chain [cytoplasm]

658. triglyceride (1-16:1, 2-16:1, 3-16:0) [endoplasmic reticulum membrane] SLIME rxn (r_4008)
   triglyceride (1-16:1, 2-16:1, 3-16:0) [endoplasmic reticulum membrane] => 0.803304 triglyceride backbone [endoplasmic reticulum membrane] + 0.256429 C16:0 chain [cytoplasm] + 0.508826 C16:1 chain [cytoplasm]

659. triglyceride (1-16:1, 2-18:1, 3-16:0) [endoplasmic reticulum membrane] SLIME rxn (r_4009)
   triglyceride (1-16:1, 2-18:1, 3-16:0) [endoplasmic reticulum membrane] => 0.831358 triglyceride backbone [endoplasmic reticulum membrane] + 0.256429 C16:0 chain [cytoplasm] + 0.254413 C16:1 chain [cytoplasm] + 0.282467 C18:1 chain [cytoplasm]

660. triglyceride (1-18:0, 2-16:1, 3-16:0) [endoplasmic reticulum membrane] SLIME rxn (r_4010)
   triglyceride (1-18:0, 2-16:1, 3-16:0) [endoplasmic reticulum membrane] => 0.833373 triglyceride backbone [endoplasmic reticulum membrane] + 0.256429 C16:0 chain [cytoplasm] + 0.254413 C16:1 chain [cytoplasm] + 0.284483 C18:0 chain [cytoplasm]

661. triglyceride (1-18:0, 2-18:1, 3-16:0) [endoplasmic reticulum membrane] SLIME rxn (r_4011)
   triglyceride (1-18:0, 2-18:1, 3-16:0) [endoplasmic reticulum membrane] => 0.861427 triglyceride backbone [endoplasmic reticulum membrane] + 0.256429 C16:0 chain [cytoplasm] + 0.284483 C18:0 chain [cytoplasm] + 0.282467 C18:1 chain [cytoplasm]

662. triglyceride (1-18:1, 2-16:1, 3-16:0) [endoplasmic reticulum membrane] SLIME rxn (r_4012)
   triglyceride (1-18:1, 2-16:1, 3-16:0) [endoplasmic reticulum membrane] => 0.831358 triglyceride backbone [endoplasmic reticulum membrane] + 0.256429 C16:0 chain [cytoplasm] + 0.254413 C16:1 chain [cytoplasm] + 0.282467 C18:1 chain [cytoplasm]

663. triglyceride (1-18:1, 2-18:1, 3-16:0) [endoplasmic reticulum membrane] SLIME rxn (r_4013)
   triglyceride (1-18:1, 2-18:1, 3-16:0) [endoplasmic reticulum membrane] => 0.859411 triglyceride backbone [endoplasmic reticulum membrane] + 0.256429 C16:0 chain [cytoplasm] + 0.564934 C18:1 chain [cytoplasm]

664. triglyceride (1-16:0, 2-16:1, 3-16:1) [endoplasmic reticulum membrane] SLIME rxn (r_4014)
   triglyceride (1-16:0, 2-16:1, 3-16:1) [endoplasmic reticulum membrane] => 0.803304 triglyceride backbone [endoplasmic reticulum membrane] + 0.256429 C16:0 chain [cytoplasm] + 0.508826 C16:1 chain [cytoplasm]

665. triglyceride (1-16:0, 2-18:1, 3-16:1) [endoplasmic reticulum membrane] SLIME rxn (r_4015)
   triglyceride (1-16:0, 2-18:1, 3-16:1) [endoplasmic reticulum membrane] => 0.831358 triglyceride backbone [endoplasmic reticulum membrane] + 0.256429 C16:0 chain [cytoplasm] + 0.254413 C16:1 chain [cytoplasm] + 0.282467 C18:1 chain [cytoplasm]

666. triglyceride (1-16:1, 2-16:1, 3-16:1) [endoplasmic reticulum membrane] SLIME rxn (r_4016)
   triglyceride (1-16:1, 2-16:1, 3-16:1) [endoplasmic reticulum membrane] => 0.801288 triglyceride backbone [endoplasmic reticulum membrane] + 0.763239 C16:1 chain [cytoplasm]

667. triglyceride (1-16:1, 2-18:1, 3-16:1) [endoplasmic reticulum membrane] SLIME rxn (r_4017)
   triglyceride (1-16:1, 2-18:1, 3-16:1) [endoplasmic reticulum membrane] => 0.829342 triglyceride backbone [endoplasmic reticulum membrane] + 0.508826 C16:1 chain [cytoplasm] + 0.282467 C18:1 chain [cytoplasm]

668. triglyceride (1-18:0, 2-16:1, 3-16:1) [endoplasmic reticulum membrane] SLIME rxn (r_4018)
   triglyceride (1-18:0, 2-16:1, 3-16:1) [endoplasmic reticulum membrane] => 0.831358 triglyceride backbone [endoplasmic reticulum membrane] + 0.508826 C16:1 chain [cytoplasm] + 0.284483 C18:0 chain [cytoplasm]

669. triglyceride (1-18:0, 2-18:1, 3-16:1) [endoplasmic reticulum membrane] SLIME rxn (r_4019)
   triglyceride (1-18:0, 2-18:1, 3-16:1) [endoplasmic reticulum membrane] => 0.859411 triglyceride backbone [endoplasmic reticulum membrane] + 0.254413 C16:1 chain [cytoplasm] + 0.284483 C18:0 chain [cytoplasm] + 0.282467 C18:1 chain [cytoplasm]

670. triglyceride (1-18:1, 2-16:1, 3-16:1) [endoplasmic reticulum membrane] SLIME rxn (r_4020)
   triglyceride (1-18:1, 2-16:1, 3-16:1) [endoplasmic reticulum membrane] => 0.829342 triglyceride backbone [endoplasmic reticulum membrane] + 0.508826 C16:1 chain [cytoplasm] + 0.282467 C18:1 chain [cytoplasm]

671. triglyceride (1-18:1, 2-18:1, 3-16:1) [endoplasmic reticulum membrane] SLIME rxn (r_4021)
   triglyceride (1-18:1, 2-18:1, 3-16:1) [endoplasmic reticulum membrane] => 0.857395 triglyceride backbone [endoplasmic reticulum membrane] + 0.254413 C16:1 chain [cytoplasm] + 0.564934 C18:1 chain [cytoplasm]

672. triglyceride (1-16:0, 2-16:1, 3-18:0) [endoplasmic reticulum membrane] SLIME rxn (r_4022)
   triglyceride (1-16:0, 2-16:1, 3-18:0) [endoplasmic reticulum membrane] => 0.833373 triglyceride backbone [endoplasmic reticulum membrane] + 0.256429 C16:0 chain [cytoplasm] + 0.254413 C16:1 chain [cytoplasm] + 0.284483 C18:0 chain [cytoplasm]

673. triglyceride (1-16:0, 2-18:1, 3-18:0) [endoplasmic reticulum membrane] SLIME rxn (r_4023)
   triglyceride (1-16:0, 2-18:1, 3-18:0) [endoplasmic reticulum membrane] => 0.861427 triglyceride backbone [endoplasmic reticulum membrane] + 0.256429 C16:0 chain [cytoplasm] + 0.284483 C18:0 chain [cytoplasm] + 0.282467 C18:1 chain [cytoplasm]

674. triglyceride (1-16:1, 2-16:1, 3-18:0) [endoplasmic reticulum membrane] SLIME rxn (r_4024)
   triglyceride (1-16:1, 2-16:1, 3-18:0) [endoplasmic reticulum membrane] => 0.831358 triglyceride backbone [endoplasmic reticulum membrane] + 0.508826 C16:1 chain [cytoplasm] + 0.284483 C18:0 chain [cytoplasm]

675. triglyceride (1-16:1, 2-18:1, 3-18:0) [endoplasmic reticulum membrane] SLIME rxn (r_4025)
   triglyceride (1-16:1, 2-18:1, 3-18:0) [endoplasmic reticulum membrane] => 0.859411 triglyceride backbone [endoplasmic reticulum membrane] + 0.254413 C16:1 chain [cytoplasm] + 0.284483 C18:0 chain [cytoplasm] + 0.282467 C18:1 chain [cytoplasm]

676. triglyceride (1-18:0, 2-16:1, 3-18:0) [endoplasmic reticulum membrane] SLIME rxn (r_4026)
   triglyceride (1-18:0, 2-16:1, 3-18:0) [endoplasmic reticulum membrane] => 0.861427 triglyceride backbone [endoplasmic reticulum membrane] + 0.254413 C16:1 chain [cytoplasm] + 0.568965 C18:0 chain [cytoplasm]

677. triglyceride (1-18:0, 2-18:1, 3-18:0) [endoplasmic reticulum membrane] SLIME rxn (r_4027)
   triglyceride (1-18:0, 2-18:1, 3-18:0) [endoplasmic reticulum membrane] => 0.889481 triglyceride backbone [endoplasmic reticulum membrane] + 0.568965 C18:0 chain [cytoplasm] + 0.282467 C18:1 chain [cytoplasm]

678. triglyceride (1-18:1, 2-16:1, 3-18:0) [endoplasmic reticulum membrane] SLIME rxn (r_4028)
   triglyceride (1-18:1, 2-16:1, 3-18:0) [endoplasmic reticulum membrane] => 0.859411 triglyceride backbone [endoplasmic reticulum membrane] + 0.254413 C16:1 chain [cytoplasm] + 0.284483 C18:0 chain [cytoplasm] + 0.282467 C18:1 chain [cytoplasm]

679. triglyceride (1-18:1, 2-18:1, 3-18:0) [endoplasmic reticulum membrane] SLIME rxn (r_4029)
   triglyceride (1-18:1, 2-18:1, 3-18:0) [endoplasmic reticulum membrane] => 0.887465 triglyceride backbone [endoplasmic reticulum membrane] + 0.284483 C18:0 chain [cytoplasm] + 0.564934 C18:1 chain [cytoplasm]

680. triglyceride (1-16:0, 2-16:1, 3-18:1) [endoplasmic reticulum membrane] SLIME rxn (r_4030)
   triglyceride (1-16:0, 2-16:1, 3-18:1) [endoplasmic reticulum membrane] => 0.831358 triglyceride backbone [endoplasmic reticulum membrane] + 0.256429 C16:0 chain [cytoplasm] + 0.254413 C16:1 chain [cytoplasm] + 0.282467 C18:1 chain [cytoplasm]

681. triglyceride (1-16:0, 2-18:1, 3-18:1) [endoplasmic reticulum membrane] SLIME rxn (r_4031)
   triglyceride (1-16:0, 2-18:1, 3-18:1) [endoplasmic reticulum membrane] => 0.859411 triglyceride backbone [endoplasmic reticulum membrane] + 0.256429 C16:0 chain [cytoplasm] + 0.564934 C18:1 chain [cytoplasm]

682. triglyceride (1-16:1, 2-16:1, 3-18:1) [endoplasmic reticulum membrane] SLIME rxn (r_4032)
   triglyceride (1-16:1, 2-16:1, 3-18:1) [endoplasmic reticulum membrane] => 0.829342 triglyceride backbone [endoplasmic reticulum membrane] + 0.508826 C16:1 chain [cytoplasm] + 0.282467 C18:1 chain [cytoplasm]

683. triglyceride (1-16:1, 2-18:1, 3-18:1) [endoplasmic reticulum membrane] SLIME rxn (r_4033)
   triglyceride (1-16:1, 2-18:1, 3-18:1) [endoplasmic reticulum membrane] => 0.857395 triglyceride backbone [endoplasmic reticulum membrane] + 0.254413 C16:1 chain [cytoplasm] + 0.564934 C18:1 chain [cytoplasm]

684. triglyceride (1-18:0, 2-16:1, 3-18:1) [endoplasmic reticulum membrane] SLIME rxn (r_4034)
   triglyceride (1-18:0, 2-16:1, 3-18:1) [endoplasmic reticulum membrane] => 0.859411 triglyceride backbone [endoplasmic reticulum membrane] + 0.254413 C16:1 chain [cytoplasm] + 0.284483 C18:0 chain [cytoplasm] + 0.282467 C18:1 chain [cytoplasm]

685. triglyceride (1-18:0, 2-18:1, 3-18:1) [endoplasmic reticulum membrane] SLIME rxn (r_4035)
   triglyceride (1-18:0, 2-18:1, 3-18:1) [endoplasmic reticulum membrane] => 0.887465 triglyceride backbone [endoplasmic reticulum membrane] + 0.284483 C18:0 chain [cytoplasm] + 0.564934 C18:1 chain [cytoplasm]

686. triglyceride (1-18:1, 2-16:1, 3-18:1) [endoplasmic reticulum membrane] SLIME rxn (r_4036)
   triglyceride (1-18:1, 2-16:1, 3-18:1) [endoplasmic reticulum membrane] => 0.857395 triglyceride backbone [endoplasmic reticulum membrane] + 0.254413 C16:1 chain [cytoplasm] + 0.564934 C18:1 chain [cytoplasm]

687. triglyceride (1-18:1, 2-18:1, 3-18:1) [endoplasmic reticulum membrane] SLIME rxn (r_4037)
   triglyceride (1-18:1, 2-18:1, 3-18:1) [endoplasmic reticulum membrane] => 0.885449 triglyceride backbone [endoplasmic reticulum membrane] + 0.8474 C18:1 chain [cytoplasm]

688. (1->3)-beta-D-glucan transport (r_1543)
   (1->3)-beta-D-glucan [cell envelope] <=> (1->3)-beta-D-glucan [cytoplasm]

689. 1D-myo-inositol 1-phosphate transport (r_1562)
   1D-myo-inositol 1-phosphate [endoplasmic reticulum] <=> 1D-myo-inositol 1-phosphate [cytoplasm]

690. 2-dehydro-3-deoxy-D-arabino-heptonate7-phohsphate transport (r_1567)
   7-phospho-2-dehydro-3-deoxy-D-arabino-heptonic acid [cytoplasm] <=> 7-phospho-2-dehydro-3-deoxy-D-arabino-heptonic acid [mitochondrion]

691. 2-dehydropantoate transport (r_1568)
   2-dehydropantoate [cytoplasm] <=> 2-dehydropantoate [mitochondrion]

692. 2-isopropylmalate transport (r_1573)
   2-isopropylmalate [cytoplasm] <=> 2-isopropylmalate [extracellular]

693. 2-isopropylmalate transport (r_1574)
   2-isopropylmalate [cytoplasm] <=> 2-isopropylmalate [mitochondrion]

694. 2-methyl-1-butanol transport (r_1575)
   2-methylbutanol [cytoplasm] <=> 2-methylbutanol [extracellular]

695. 2-methyl-1-butanol transport (r_1576)
   2-methylbutanol [cytoplasm] <=> 2-methylbutanol [mitochondrion]

696. 2-methylbutanal transport (r_1578)
   2-methylbutanal [cytoplasm] <=> 2-methylbutanal [extracellular]

697. 2-methylbutanal transport (r_1579)
   2-methylbutanal [cytoplasm] <=> 2-methylbutanal [mitochondrion]

698. 2-methylpropanal transport (r_1582)
   isobutyraldehyde [cytoplasm] <=> isobutyraldehyde [extracellular]

699. 2-methylpropanal transport (r_1583)
   isobutyraldehyde [cytoplasm] <=> isobutyraldehyde [mitochondrion]

700. 2-phenylethanol transport (r_1590)
   2-phenylethanol [extracellular] <=> 2-phenylethanol [cytoplasm]

701. 2-phenylethanol transport (r_1591)
   2-phenylethanol [mitochondrion] <=> 2-phenylethanol [cytoplasm]

702. 3-carboxy-4-methyl-2-oxopentanoate transport (r_1595)
   (2S)-2-isopropyl-3-oxosuccinate [cytoplasm] <=> (2S)-2-isopropyl-3-oxosuccinate [mitochondrion]

703. 3-methyl-oxopentanoate trasport (r_1597)
   (S)-3-methyl-2-oxopentanoate [extracellular] <=> (S)-3-methyl-2-oxopentanoate [cytoplasm]

704. 3-methyl-2-oxopentanoate transport (r_1596)
   (S)-3-methyl-2-oxopentanoate [cytoplasm] <=> (S)-3-methyl-2-oxopentanoate [mitochondrion]

705. 3-methylbutanal transport (r_1599)
   3-methylbutanal [cytoplasm] <=> 3-methylbutanal [extracellular]

706. 3-methylbutanal transport (r_1600)
   3-methylbutanal [cytoplasm] <=> 3-methylbutanal [mitochondrion]

707. 3-octaprenyl-4-hydroxybenzoate transport (r_1601)
   3-hexaprenyl-4-hydroxybenzoic acid [cytoplasm] <=> 3-hexaprenyl-4-hydroxybenzoic acid [mitochondrion]

708. 4-amino-5-hydroxymethyl-2-methylpyrimidine synthetase (r_1603)
   5'-phosphoribosyl-5-aminoimidazole + 2 H+ => 4-amino-5-hydroxymethyl-2-methylpyrimidine + glycolaldehyde + phosphate  (cytoplasm)
   Genes: THI5

709. 4-hydroxy-2-oxoglutarate transport (r_1609)
   4-hydroxy-2-oxoglutarate [cytoplasm] <=> 4-hydroxy-2-oxoglutarate [mitochondrion]

710. 4-hydroxy-2-oxoglutarate transport (r_1610)
   4-hydroxy-2-oxoglutarate [cytoplasm] <=> 4-hydroxy-2-oxoglutarate [peroxisome]

711. 5'-nucleotidase (AMP) (r_1613)
   AMP + H2O => adenosine + phosphate  (cytoplasm)

712. 5'-nucleotidase (dCMP) (r_1615)
   dCMP + H2O => deoxycytidine + phosphate  (cytoplasm)

713. 5-formethyltetrahydrofolate cyclo-ligase (r_1623)
   5-formyltetrahydrofolic acid + ATP => 5,10-methenyl-THF + ADP + phosphate  (mitochondrion)
   Genes: FAU1

714. 7,8-diaminononanoate transport (r_1628)
   7,8-diaminononanoate [extracellular] <=> 7,8-diaminononanoate [cytoplasm]

715. acetylcarnitine transport (r_1638)
   O-acetylcarnitine [peroxisome] => O-acetylcarnitine [cytoplasm]

716. ADP transport (r_1644)
   ADP [cytoplasm] <=> ADP [nucleus]

717. ADP transport (r_1645)
   ADP [cytoplasm] <=> ADP [endoplasmic reticulum]

718. AMP transport (r_1656)
   AMP [nucleus] <=> AMP [cytoplasm]

719. ATP diffusion (r_1660)
   ATP [cytoplasm] <=> ATP [nucleus]

720. ATP transport (r_1661)
   ATP [cytoplasm] <=> ATP [endoplasmic reticulum]

721. bicarbonate formation (r_1664)
   CO2 + H2O <=> bicarbonate + H+  (mitochondrion)

722. bicarbonate formation (r_1665)
   CO2 + H2O <=> bicarbonate + H+  (nucleus)

723. bicarbonate transport (r_1669)
   bicarbonate [cytoplasm] <=> bicarbonate [nucleus]

724. bicarbonate formation (r_1667)
   CO2 + H2O <=> bicarbonate + H+  (cytoplasm)
   Genes: NCE103

725. bicarbonate formation (r_1668)
   CO2 + H2O <=> bicarbonate + H+  (extracellular)

726. ceramide transport (r_1676)
   ceramide-1 (C24) [Golgi] <=> ceramide-1 (C24) [endoplasmic reticulum]

727. ceramide-1 hydroxylase (24C) (r_0260), EC 1.-.-.-
   ceramide-1 (C24) + H+ + NADPH + oxygen => ceramide-2' (C24) + H2O + NADP(+)  (endoplasmic reticulum)
   Genes: SCS7

728. ceramide-2' (sphinganine:n-C24:0OH) transport (r_1121)
   ceramide-2' (C24) [endoplasmic reticulum] <=> ceramide-2' (C24) [Golgi]

729. IPC synthase (PI (1-16:0, 2-16:1) ceramide-2' (C24)) (r_3444), EC 2.-.-.-
   ceramide-2' (C24) [Golgi] + 1-phosphatidyl-1D-myo-inositol (1-16:0, 2-16:1) [Golgi membrane] => inositol-P-ceramide B' (C24) [Golgi] + diglyceride (1-16:0, 2-16:1) [Golgi membrane]
   Genes: KEI1 and AUR1

730. inositol-P-ceramide B' (C24) [Golgi] SLIME rxn (r_1449)
   inositol-P-ceramide B' (C24) [Golgi] => 0.910264 inositol-P-ceramide backbone [Golgi] + 0.284483 C18:0 chain [cytoplasm] + 0.368644 C24:0 chain [cytoplasm]

731. inositol-P-ceramide transport (r_4053)
   inositol-P-ceramide backbone [Golgi] => inositol-P-ceramide backbone [cytoplasm]

732. IPC transport (r_1853)
   inositol-P-ceramide B' (C24) [Golgi] <=> inositol-P-ceramide B' (C24) [endoplasmic reticulum]

733. IPC synthase (PI (1-16:1, 2-16:1) ceramide-2' (C24)) (r_3445), EC 2.-.-.-
   ceramide-2' (C24) [Golgi] + 1-phosphatidyl-1D-myo-inositol (1-16:1, 2-16:1) [Golgi membrane] => inositol-P-ceramide B' (C24) [Golgi] + diglyceride (1-16:1, 2-16:1) [Golgi membrane]
   Genes: KEI1 and AUR1

734. IPC synthase (PI (1-18:0, 2-16:1) ceramide-2' (C24)) (r_3446), EC 2.-.-.-
   ceramide-2' (C24) [Golgi] + 1-phosphatidyl-1D-myo-inositol (1-18:0, 2-16:1) [Golgi membrane] => inositol-P-ceramide B' (C24) [Golgi] + diglyceride (1-18:0, 2-16:1) [Golgi membrane]
   Genes: KEI1 and AUR1

735. IPC synthase (PI (1-18:1, 2-16:1) ceramide-2' (C24)) (r_3447), EC 2.-.-.-
   ceramide-2' (C24) [Golgi] + 1-phosphatidyl-1D-myo-inositol (1-18:1, 2-16:1) [Golgi membrane] => inositol-P-ceramide B' (C24) [Golgi] + diglyceride (1-18:1, 2-16:1) [Golgi membrane]
   Genes: KEI1 and AUR1

736. IPC synthase (PI (1-16:0, 2-18:1) ceramide-2' (C24)) (r_3448), EC 2.-.-.-
   ceramide-2' (C24) [Golgi] + 1-phosphatidyl-1D-myo-inositol (1-16:0, 2-18:1) [Golgi membrane] => inositol-P-ceramide B' (C24) [Golgi] + diglyceride (1-16:0, 2-18:1) [Golgi membrane]
   Genes: KEI1 and AUR1

737. IPC synthase (PI (1-16:1, 2-18:1) ceramide-2' (C24)) (r_3449), EC 2.-.-.-
   ceramide-2' (C24) [Golgi] + 1-phosphatidyl-1D-myo-inositol (1-16:1, 2-18:1) [Golgi membrane] => inositol-P-ceramide B' (C24) [Golgi] + diglyceride (1-16:1, 2-18:1) [Golgi membrane]
   Genes: KEI1 and AUR1

738. IPC synthase (PI (1-18:0, 2-18:1) ceramide-2' (C24)) (r_3450), EC 2.-.-.-
   ceramide-2' (C24) [Golgi] + 1-phosphatidyl-1D-myo-inositol (1-18:0, 2-18:1) [Golgi membrane] => inositol-P-ceramide B' (C24) [Golgi] + diglyceride (1-18:0, 2-18:1) [Golgi membrane]
   Genes: KEI1 and AUR1

739. IPC synthase (PI (1-18:1, 2-18:1) ceramide-2' (C24)) (r_3451), EC 2.-.-.-
   ceramide-2' (C24) [Golgi] + 1-phosphatidyl-1D-myo-inositol (1-18:1, 2-18:1) [Golgi membrane] => inositol-P-ceramide B' (C24) [Golgi] + diglyceride (1-18:1, 2-18:1) [Golgi membrane]
   Genes: KEI1 and AUR1

740. ceramide-2' (C24) [Golgi] SLIME rxn (r_4070)
   ceramide-2' (C24) [Golgi] => 0.668141 ceramide backbone [Golgi] + 0.284483 C18:0 chain [cytoplasm] + 0.368644 C24:0 chain [cytoplasm]

741. ceramide transport (r_4051)
   ceramide backbone [Golgi] => ceramide backbone [cytoplasm]

742. ceramide transport (r_1677)
   ceramide-2 (C24) [Golgi] <=> ceramide-2 (C24) [endoplasmic reticulum]

743. ceramide-3 synthase (24C) (r_0267), EC 1.-.-.-
   ceramide-2 (C24) + H+ + NADPH + oxygen => ceramide-3 (C24) + H2O + NADP(+)  (endoplasmic reticulum)
   Genes: SCS7

744. ceramide-4 synthase (24C) (r_0269), EC 1.-.-.-
   ceramide-3 (C24) + H+ + NADPH + oxygen => ceramide-4 (C24) + H2O + NADP(+)  (endoplasmic reticulum)
   Genes: SCS7

745. ceramide transport (r_1678)
   ceramide-4 (C24) [Golgi] <=> ceramide-4 (C24) [endoplasmic reticulum]

746. ceramide-3 (Phytosphingosine:n-C24:0OH) transport (r_1123)
   ceramide-3 (C24) [endoplasmic reticulum] <=> ceramide-3 (C24) [Golgi]